One subsystem of BPE_RA9 (Devlin-Moyer/macaw), a genome-scale metabolic model of an organism or community that the file does not name: 8 reactions and 8 genes.

reaction | equation | compartment | EC | gene rule | PMID
glycerate 2-kinase | ATP + D-glycerate -> 2-phospho-D-glycerate + ADP + H+ | system | 2.7.1.165 | BP3332 | -
enolase;phosphoglycerate enolase;phosphopyruvate hydratase | 2-phospho-D-glycerate <-> phosphoenolpyruvate + H2O | system | 4.2.1.11 | BP2386 | -
phosphoenolpyruvate carboxylase | hydrogencarbonate + phosphoenolpyruvate -> oxaloacetate + phosphate | system | 4.1.1.31 | BP0215 | -
malate dehydrogenase;malate dehydrogenase (NAD);malate dehydrogenase (NAD-linked) | (S)-malate + NAD+ <-> NADH + oxaloacetate + H+ | system | 1.1.1.37 | BP2365 | -
2,3-bisphosphoglycerate-dependent phosphoglycerate mutase | 2-phospho-D-glycerate <-> 3-phospho-D-glycerate | system | 5.4.2.11 | BP0607 | -
hydroxypyruvate reductase;hydroxypyruvate reductase Me | D-glycerate + NAD(P)+ <-> NADH-P-OR-NOP + hydroxypyruvate + H+ | system | 1.1.1.81 | BP3271 | -
5,10-methylenetetrahydrofolate:glycine hydroxymethyltransferase;serine hydroxymethyltransferase | L-serine + H4PteGlun <-> glycine + (-)CH2H4folate + H2O | system | 2.1.2.1 | BP2952 | -
malyl-CoA lyase;malyl coenzyme A lyase;(S)-malyl-CoA lyase;L-malyl CoA lyase | (S)-malyl-CoA <-> acetyl-CoA + glyoxylate | system | 4.1.3.24 | BP1348 | -

Subsystem: formaldehyde assimilation I (serine pathway)